A KEGG organism pathway
Organism: Vibrio sp. VB16 (Prokaryotes > Bacteria > other Gammaproteobacteria > Vibrio)
Projected from a reference pathway through KEGG orthologs, so not all of it need apply to this organism.
Only part of this genome's gene assignments is listed here.

## Reactions
* trans-3-Chloro-2-propene-1-ol => trans-3-Chloroallyl aldehyde. trans-3-Chloro-2-propene-1-ol + NAD+ <=> trans-3-Chloroallyl aldehyde + NADH + H+ (R05233, EC 1.1.1.1). Catalysed by acetaldehyde dehydrogenase / alcohol dehydrogenase: adhE (IUZ65_011390).
* cis-3-Chloro-2-propene-1-ol => cis-3-Chloroallyl aldehyde. cis-3-Chloro-2-propene-1-ol + NAD+ <=> cis-3-Chloroallyl aldehyde + NADH + H+ (R05234, EC 1.1.1.1). Catalysed by acetaldehyde dehydrogenase / alcohol dehydrogenase: adhE.

The pathway described above: Chloroalkane and chloroalkene degradation - Vibrio sp. VB16
KEGG pathway viv00625
Class: Metabolism > Xenobiotics biodegradation and metabolism
